4E07 (sirno/niche_expansion_data): Fatty acid synthesis
Organism: an organism or community that the file does not name
14 reactions and 12 genes.
The model file names no subsystems; reactions are grouped by the subsystem or pathway that their identifiers have in BiGG, VMH, KEGG or MetaCyc, so a group may be only a fragment of its pathway.

reaction | equation | compartment | EC | gene rule | PMID
Fatty acid biosynthesis (n-C10:0) | Acetoacetyl-ACP + 11 H+ + 3 Malonyl-[acyl-carrier protein] + 8 NADPH -> 3 Acyl carrier protein + 3 CO2 + Decanoyl-ACP (n-C10:0ACP) + 4 H2O + 8 NADP+ | cytosol | - | (SEED_fig_1060_8_peg_1647 and SEED_fig_1060_8_peg_1843) or (SEED_fig_1060_8_peg_1647 and SEED_fig_1060_8_peg_3424) | -
Fatty acid biosynthesis (n-C12:0) | Decanoyl-ACP (n-C10:0ACP) + 3 H+ + Malonyl-[acyl-carrier protein] + 2 NADPH -> Acyl carrier protein + CO2 + Dodecanoyl-ACP (n-C12:0ACP) + H2O + 2 NADP+ | cytosol | - | (SEED_fig_1060_8_peg_1647 and SEED_fig_1060_8_peg_1843) or (SEED_fig_1060_8_peg_1647 and SEED_fig_1060_8_peg_3424) | -
Fatty acid biosynthesis (n-C14:0) | Dodecanoyl-ACP (n-C12:0ACP) + 3 H+ + Malonyl-[acyl-carrier protein] + 2 NADPH -> Acyl carrier protein + CO2 + H2O + Myristoyl-ACP (n-C14:0ACP) + 2 NADP+ | cytosol | - | (SEED_fig_1060_8_peg_1647 and SEED_fig_1060_8_peg_1843) or (SEED_fig_1060_8_peg_1647 and SEED_fig_1060_8_peg_3424) | -
Fatty acid biosynthesis (n-C16:0) | 3 H+ + Malonyl-[acyl-carrier protein] + Myristoyl-ACP (n-C14:0ACP) + 2 NADPH -> Acyl carrier protein + CO2 + H2O + 2 NADP+ + Palmitoyl-ACP (n-C16:0ACP) | cytosol | - | (SEED_fig_1060_8_peg_1647 and SEED_fig_1060_8_peg_1843) or (SEED_fig_1060_8_peg_1647 and SEED_fig_1060_8_peg_3424) | -
Fatty acid biosynthesis (n-C18:0) | 3 H+ + Malonyl-[acyl-carrier protein] + 2 NADPH + Palmitoyl-ACP (n-C16:0ACP) -> Acyl carrier protein + CO2 + H2O + 2 NADP+ + Octadecanoyl-ACP (n-C18:0ACP) | cytosol | - | (SEED_fig_1060_8_peg_1647 and SEED_fig_1060_8_peg_1843) or (SEED_fig_1060_8_peg_1647 and SEED_fig_1060_8_peg_3424) | -
Fatty acid biosynthesis (n-C18:1) | 2 H+ + Malonyl-[acyl-carrier protein] + NADPH + Palmitoyl-ACP (n-C16:0ACP) -> Acyl carrier protein + CO2 + H2O + NADP+ + Cis-octadec-11-enoyl-[acyl-carrier protein] (n-C18:1) | cytosol | - | (SEED_fig_1060_8_peg_1647 and SEED_fig_1060_8_peg_1843) or (SEED_fig_1060_8_peg_1647 and SEED_fig_1060_8_peg_3424) | -
KAS HP2 | 2 H+ + Malonyl-[acyl-carrier protein] + NADPH + Palmitoyl-ACP (n-C16:0ACP) -> (R)-3-Hydroxyoctadecanoyl-[acyl-carrier protein] + Acyl carrier protein + CO2 + NADP+ | cytosol | - | (SEED_fig_1060_8_peg_1647 and SEED_fig_1060_8_peg_1843) or (SEED_fig_1060_8_peg_1647 and SEED_fig_1060_8_peg_3424) or (SEED_fig_1060_8_peg_1375 and SEED_fig_1060_8_peg_2095 and SEED_fig_1060_8_peg_4409) | -
Fatty acid biosynthesis (n-C16:1) | 2 H+ + Malonyl-[acyl-carrier protein] + Myristoyl-ACP (n-C14:0ACP) + NADPH -> Acyl carrier protein + CO2 + H2O + Cis-hexadec-9-enoyl-[acyl-carrier protein] (n-C16:1) + NADP+ | cytosol | - | (SEED_fig_1060_8_peg_1647 and SEED_fig_1060_8_peg_1843) or (SEED_fig_1060_8_peg_1647 and SEED_fig_1060_8_peg_3424) | -
KAS HP | 2 H+ + Malonyl-[acyl-carrier protein] + Myristoyl-ACP (n-C14:0ACP) + NADPH -> R-3-hydroxypalmitoyl-[acyl-carrier protein] + Acyl carrier protein + CO2 + NADP+ | cytosol | - | (SEED_fig_1060_8_peg_1647 and SEED_fig_1060_8_peg_1843) or (SEED_fig_1060_8_peg_1647 and SEED_fig_1060_8_peg_3424) | -
Fatty acid biosynthesis (n-C14:1) | Dodecanoyl-ACP (n-C12:0ACP) + 2 H+ + Malonyl-[acyl-carrier protein] + NADPH -> Acyl carrier protein + CO2 + H2O + NADP+ + Cis-tetradec-7-enoyl-[acyl-carrier protein] (n-C14:1) | cytosol | - | (SEED_fig_1060_8_peg_1647 and SEED_fig_1060_8_peg_1843) or (SEED_fig_1060_8_peg_1647 and SEED_fig_1060_8_peg_3424) | -
C180SN | Acetoacetyl-ACP + 23 H+ + 7 Malonyl-[acyl-carrier protein] + 16 NADPH -> 7 Acyl carrier protein + 7 CO2 + 8 H2O + 16 NADP+ + Octadecanoyl-ACP (n-C18:0ACP) | cytosol | - | SEED_fig_1060_8_peg_1375 and SEED_fig_1060_8_peg_2095 and SEED_fig_1060_8_peg_4409 | -
B-ketoacyl synthetase (octadecanoate) | Acetyl-CoA + 23 H+ + 8 Malonyl-CoA + 16 NADPH -> 8 CO2 + 9 CoA + 7 H2O + 16 NADP+ + Octadecanoate (n-C18:0) | cytosol | 2.3.1.41 | (SEED_fig_1060_8_peg_1928 and SEED_fig_1060_8_peg_4638) or (SEED_fig_1060_8_peg_1519 and SEED_fig_1060_8_peg_2095 and SEED_fig_1060_8_peg_4545 and SEED_fig_1060_8_peg_4550 and SEED_fig_1060_8_peg_4638) or (SEED_fig_1060_8_peg_1519 and SEED_fig_1060_8_peg_4409 and SEED_fig_1060_8_peg_4545 and SEED_fig_1060_8_peg_4550 and SEED_fig_1060_8_peg_67) | -
B-ketoacyl synthetase (n-C18:1) | Acetyl-CoA + 22 H+ + 8 Malonyl-CoA + 15 NADPH -> 8 CO2 + 9 CoA + 7 H2O + 15 NADP+ + Octadecenoate (n-C18:1) | cytosol | - | (SEED_fig_1060_8_peg_1928 and SEED_fig_1060_8_peg_4638) or (SEED_fig_1060_8_peg_1519 and SEED_fig_1060_8_peg_2095 and SEED_fig_1060_8_peg_4545 and SEED_fig_1060_8_peg_4550 and SEED_fig_1060_8_peg_4638) or (SEED_fig_1060_8_peg_1519 and SEED_fig_1060_8_peg_4409 and SEED_fig_1060_8_peg_4545 and SEED_fig_1060_8_peg_4550 and SEED_fig_1060_8_peg_67) | -
B-ketoacyl synthetase (n-C16:1) | Acetyl-CoA + 19 H+ + 7 Malonyl-CoA + 13 NADPH -> 7 CO2 + 8 CoA + 6 H2O + Hexadecenoate (n-C16:1) + 13 NADP+ | cytosol | - | (SEED_fig_1060_8_peg_1928 and SEED_fig_1060_8_peg_4638) or (SEED_fig_1060_8_peg_1519 and SEED_fig_1060_8_peg_2095 and SEED_fig_1060_8_peg_4545 and SEED_fig_1060_8_peg_4550 and SEED_fig_1060_8_peg_4638) or (SEED_fig_1060_8_peg_1519 and SEED_fig_1060_8_peg_4409 and SEED_fig_1060_8_peg_4545 and SEED_fig_1060_8_peg_4550 and SEED_fig_1060_8_peg_67) | -